A KEGG organism pathway
Organism: Burkholderia gladioli BSR3 (Prokaryotes > Bacteria > Betaproteobacteria > Burkholderia)
The steps and any description are KEGG's general ones. This genome's genes are matched to them by orthology.
Only part of this genome's gene assignments is listed here.

Reaction sequence 1 (genes listed for only part of it)
Step 1: IMP => N6-(1,2-Dicarboxyethyl)-AMP. GTP + IMP + L-Aspartate <=> GDP + Orthophosphate + N6-(1,2-Dicarboxyethyl)-AMP (R01135, EC 6.3.4.4). Catalysed by adenylosuccinate synthase: bgla_1g22780.
Step 2: N6-(1,2-Dicarboxyethyl)-AMP => AMP. N6-(1,2-Dicarboxyethyl)-AMP <=> Fumarate + AMP (R01083, EC 4.3.2.2). Catalysed by adenylosuccinate lyase: bgla_1g05930.
Step 3: AMP <=> ADP. Reaction R00127 or R00333.
Step 4: ADP <=> ATP. ATP + NDP <=> ADP + Nucleoside triphosphate (R00331, EC 2.7.4.6). Catalysed by nucleoside-diphosphate kinase: bgla_1g22920.

Reaction sequence 2 (genes listed for only part of it)
Step 1: UDP <=> dUDP. Reaction R02018.
Step 2: dUDP <=> dUTP. ATP + dUDP <=> ADP + dUTP (R02331, EC 2.7.4.6). Catalysed by nucleoside-diphosphate kinase: bgla_1g22920.
Step 3: dUTP => dUMP. Reaction R02100.
Step 4: dUMP => dTMP. Reaction R02101 or R06613.
Step 5: dTMP => dTDP. ATP + dTMP <=> ADP + dTDP (R02094, EC 2.7.4.9). Catalysed by dTMP kinase: bgla_1g23630.
Step 6: dTDP <=> dTTP. ATP + dTDP <=> ADP + dTTP (R02093, EC 2.7.4.6). Catalysed by nucleoside-diphosphate kinase: bgla_1g22920.

Reaction sequence 3 (genes listed for only part of it)
Step 1: AMP => IMP. Reaction R00181.
Step 2: IMP => Inosine. IMP + H2O <=> Inosine + Orthophosphate (R01126, EC 3.1.3.5). Catalysed by 5'/3'-nucleotidase: bgla_1g23000, bgla_1g32470.
Step 3: From the substrate of step 1: AMP => Adenosine. AMP + H2O <=> Adenosine + Orthophosphate (R00183, EC 3.1.3.5). Catalysed by 5'/3'-nucleotidase: bgla_1g23000, bgla_1g32470.
Step 4: Adenosine => Inosine. Adenosine + H2O <=> Inosine + Ammonia (R01560, EC 3.5.4.4). Catalysed by purine-nucleoside/S-methyl-5'-thioadenosine phosphorylase / adenosine deaminase: bgla_1g22690.
Step 5: Inosine <=> Hypoxanthine. Inosine + Orthophosphate <=> Hypoxanthine + alpha-D-Ribose 1-phosphate (R01863, EC 2.4.2.1). Catalysed by purine-nucleoside/S-methyl-5'-thioadenosine phosphorylase / adenosine deaminase: bgla_1g22690.
Step 6: Hypoxanthine => Xanthine. Hypoxanthine + NAD+ + H2O <=> Xanthine + NADH + H+ (R01768, EC 1.17.1.4). Catalysed by xanthine dehydrogenase YagR molybdenum-binding subunit: bgla_2g24800; xanthine dehydrogenase YagT iron-sulfur-binding subunit: bgla_2g24780.
Step 7: Xanthine => Urate. Xanthine + NAD+ + H2O <=> Urate + NADH + H+ (R02103, EC 1.17.1.4). Catalysed by xanthine dehydrogenase YagR molybdenum-binding subunit: bgla_2g24800; xanthine dehydrogenase YagT iron-sulfur-binding subunit: bgla_2g24780.

Reaction sequence 4 (genes listed for only part of it)
Step 1: ADP => dADP. Reaction R02017.
Step 2: dADP <=> dATP. ATP + dADP <=> ADP + dATP (R01137, EC 2.7.4.6). Catalysed by nucleoside-diphosphate kinase: bgla_1g22920.
Step 3: New starting compound: GDP => dGDP. Reaction R02019.
Step 4: dGDP <=> dGTP. ATP + dGDP <=> ADP + dGTP (R01857, EC 2.7.4.6). Catalysed by nucleoside-diphosphate kinase: bgla_1g22920.
Step 5: New starting compound: CDP => dCDP. Reaction R02024.
Step 6: dCDP <=> dCTP. ATP + dCDP <=> ADP + dCTP (R02326, EC 2.7.4.6). Catalysed by nucleoside-diphosphate kinase: bgla_1g22920.
Step 7: New starting compound: UDP <=> dUDP. Reaction R02018.
Step 8: dUDP <=> dUTP. Reaction R02331 (bgla_1g22920), as in step 2 of reaction sequence 2.

Reaction sequence 5 (genes listed for only part of it)
Step 1: IMP => Xanthosine 5'-phosphate. Reaction R01130.
Step 2: Xanthosine 5'-phosphate => GMP. ATP + Xanthosine 5'-phosphate + Ammonia <=> AMP + Diphosphate + GMP (R01230, EC 6.3.5.2). Catalysed by GMP synthase (glutamine-hydrolysing): bgla_1g00570. Alternatively: ATP + Xanthosine 5'-phosphate + L-Glutamine + H2O <=> AMP + Diphosphate + GMP + L-Glutamate (R01231, EC 6.3.5.2). Catalysed by GMP synthase (glutamine-hydrolysing): bgla_1g00570.
Step 3: GMP <=> GDP. Reaction R00332.
Step 4: GDP <=> GTP. ATP + GDP <=> ADP + GTP (R00330, EC 2.7.4.6). Catalysed by nucleoside-diphosphate kinase: bgla_1g22920.

Reaction sequence 6 (genes listed for only part of it)
Step 1: UMP <=> UDP. ATP + UMP <=> ADP + UDP (R00158, EC 2.7.4.22). Catalysed by uridylate kinase: bgla_1g25660.
Step 2: UDP <=> UTP. ATP + UDP <=> ADP + UTP (R00156, EC 2.7.4.6). Catalysed by nucleoside-diphosphate kinase: bgla_1g22920.
Step 3: UTP => CTP. Reaction R00571 or R00573.
Step 4: CTP <=> CDP. ATP + CDP <=> ADP + CTP (R00570, EC 2.7.4.6). Catalysed by nucleoside-diphosphate kinase: bgla_1g22920.

Reaction sequence 7 (genes listed for only part of it)
Step 1: GMP => Guanosine. GMP + H2O <=> Guanosine + Orthophosphate (R01227, EC 3.1.3.5). Catalysed by 5'/3'-nucleotidase: bgla_1g23000, bgla_1g32470.
Step 2: Guanosine <=> Guanine. Guanosine + Orthophosphate <=> Guanine + alpha-D-Ribose 1-phosphate (R02147, EC 2.4.2.1). Catalysed by purine-nucleoside/S-methyl-5'-thioadenosine phosphorylase / adenosine deaminase: bgla_1g22690.
Step 3: Guanine => Xanthine. Reaction R01676.
Step 4: Xanthine => Urate. Reaction R02103 (bgla_2g24800, bgla_2g24780), as in step 7 of reaction sequence 3.

Further reactions
AMP => Adenine. AMP + H2O <=> Adenine + D-Ribose 5-phosphate (R00182, EC 3.2.2.4). Catalysed by AMP nucleosidase: bgla_2g21410.
Adenine <=> AMP. AMP + Diphosphate <=> Adenine + 5-Phospho-alpha-D-ribose 1-diphosphate (R00190, EC 2.4.2.7). Catalysed by adenine phosphoribosyltransferase: bgla_1g34800.
Adenine => Hypoxanthine. Adenine + H2O <=> Hypoxanthine + Ammonia (R01244, EC 3.5.4.2). Catalysed by adenine deaminase: bgla_1g09310.
dGMP => Deoxyguanosine. dGMP + H2O <=> Deoxyguanosine + Orthophosphate (R01968, EC 3.1.3.5). Catalysed by 5'/3'-nucleotidase: bgla_1g23000, bgla_1g32470.
Cytosine => Uracil. Cytosine + H2O <=> Uracil + Ammonia (R00974, EC 3.5.4.1). Catalysed by cytosine/creatinine deaminase: bgla_2g13660.
UMP => Uridine. UMP + H2O <=> Uridine + Orthophosphate (R00963, EC 3.1.3.5). Catalysed by 5'/3'-nucleotidase: bgla_1g23000, bgla_1g32470.
CMP => Cytidine. CMP + H2O <=> Cytidine + Orthophosphate (R00511, EC 3.1.3.5). Catalysed by 5'/3'-nucleotidase: bgla_1g23000, bgla_1g32470.
dUMP => dUDP. ATP + dUMP <=> ADP + dUDP (R02098, EC 2.7.4.9). Catalysed by dTMP kinase: bgla_1g23630.
dUMP => Deoxyuridine. dUMP + H2O <=> Deoxyuridine + Orthophosphate (R02102, EC 3.1.3.5). Catalysed by 5'/3'-nucleotidase: bgla_1g23000, bgla_1g32470.
dCMP => Deoxycytidine. dCMP + H2O <=> Deoxycytidine + Orthophosphate (R01664, EC 3.1.3.5). Catalysed by 5'/3'-nucleotidase: bgla_1g23000, bgla_1g32470.
dTMP => Thymidine. dTMP + H2O <=> Thymidine + Orthophosphate (R01569, EC 3.1.3.5). Catalysed by 5'/3'-nucleotidase: bgla_1g23000, bgla_1g32470.
Thymidine <=> Thymine. Thymidine + Orthophosphate <=> Thymine + 2-Deoxy-D-ribose 1-phosphate (R01570, EC 2.4.2.4). Catalysed by thymidine phosphorylase: bgla_2g17570.
Adenosine <=> Adenine. Adenosine + Orthophosphate <=> Adenine + alpha-D-Ribose 1-phosphate (R01561, EC 2.4.2.1). Catalysed by purine-nucleoside/S-methyl-5'-thioadenosine phosphorylase / adenosine deaminase: bgla_1g22690.
Xanthosine 5'-phosphate => Xanthosine. Xanthosine 5'-phosphate + H2O <=> Xanthosine + Orthophosphate (R02719, EC 3.1.3.5). Catalysed by 5'/3'-nucleotidase: bgla_1g23000, bgla_1g32470.
dIDP <=> dITP. ATP + dIDP <=> ADP + dITP (R03530, EC 2.7.4.6). Catalysed by nucleoside-diphosphate kinase: bgla_1g22920.
2'-Deoxyinosine 5'-phosphate => Deoxyinosine. 2'-Deoxyinosine 5'-phosphate + H2O <=> Deoxyinosine + Orthophosphate (R12958, EC 3.1.3.5). Catalysed by 5'/3'-nucleotidase: bgla_1g23000, bgla_1g32470.
IDP <=> ITP. ATP + IDP <=> ADP + ITP (R00722, EC 2.7.4.6). Catalysed by nucleoside-diphosphate kinase: bgla_1g22920.
dAMP => Deoxyadenosine. dAMP + H2O <=> Deoxyadenosine + Orthophosphate (R02088, EC 3.1.3.5). Catalysed by 5'/3'-nucleotidase: bgla_1g23000, bgla_1g32470.

Name of this pathway: Nucleotide metabolism - Burkholderia gladioli BSR3
KEGG pathway bgd01232
Class: Pathway map

Modules complete in this genome
Adenine ribonucleotide biosynthesis, IMP => ADP,ATP (M00049)
Pyrimidine deoxyribonucleotide biosynthesis, UDP => dTTP (M00938)
